Helicobacter_pylori_26695_SEED_model (dengxiao01/model_contorl): Transport, Outer Membrane Porin
Organism: Helicobacter pylori 26695
19 reactions and 1 gene.
The model file names no subsystems; reactions are grouped by the subsystem or pathway that their identifiers have in BiGG, VMH, KEGG or MetaCyc, so a group may be only a fragment of its pathway.

- Mg(2+) [extracellular region] → Mg(2+) [cytoplasm]. mnxr101507c2c3, encoded by peg.1332.
- chloride [extracellular region] ⇌ chloride [cytoplasm]. mnxr96797c2c3, no gene assigned.
- Co(2+) [extracellular region] → Co(2+) [cytoplasm]. mnxr96821c2c3, encoded by peg.1332.
Boundary reactions, extracellular region, both ways: glycine betaine; L-histidine; D-methionine; Mg(2+); molybdate; Ni(2+); L-serine; thymidine; acetoacetate; L-asparagine; L-cysteinylglycine; citrate; chloride; Co(2+); Cu(2+); 2'-deoxyinosine.